Cofactor and Prosthetic Group Biosynthesis in an organism or community that the file does not name
Subsystem of Ca. Dehalobacter alkaniphilus DAD (LMSE/Dehalobacter_modelling), a genome-scale metabolic model of an organism or community that the file does not name. It holds 82 reactions.
The model file names no subsystems; reactions are grouped by the subsystem or pathway that their identifiers have in BiGG, VMH, KEGG or MetaCyc, so a group may be only a fragment of its pathway.

- ATP + NAD => ADP + H+ + NADP in the cytosol. ATPNAD+ 2'-phosphotransferase (EC 2.7.1.23), no gene assigned.
- L-Aspartate + H+ => beta-Alanine + CO2 in the cytosol. L-Aspartate 1-carboxy-lyase (EC 4.1.1.15, 4.1.1.11), no gene assigned.
- beta-Alanine + ATP + Pantoate => AMP + H+ + PAN + PPi in the cytosol. (R)-Pantoatebeta-alanine ligase (AMP-forming) (EC 6.3.2.1), no gene assigned.
- ATP + PAN <=> 4-phosphopantothenate + ADP + 2 H+ in the cytosol. ATPpantothenate 4'-phosphotransferase (EC 2.7.1.33), no gene assigned.
- 4-phosphopantothenate + CTP + L-Cysteine => (R)-4'-Phosphopantothenoyl-L-cysteine + CMP + H+ + PPi in the cytosol. phosphopantothenate-cysteine ligase (EC 6.3.2.5), no gene assigned.
- (R)-4'-Phosphopantothenoyl-L-cysteine + H+ => CO2 + Phosphopantetheine in the cytosol. N-[(R)-4'-Phosphopantothenoyl]-L-cysteine carboxy-lyase (EC 4.1.1.36), no gene assigned.
- ATP + 2 H+ + Phosphopantetheine <=> Dephospho-CoA + PPi in the cytosol. ATPpantetheine-4'-phosphate adenylyltransferase (EC 2.7.7.3), no gene assigned.
- ATP + Dephospho-CoA => ADP + CoA + H+ in the cytosol. ATPdephospho-CoA 3'-phosphotransferase (EC 2.7.1.24), no gene assigned.
- L-Aspartate + O2 => H2O2 + H+ + Iminoaspartate in the cytosol. L-aspartate oxidase (EC 1.4.3.16), no gene assigned.
- Glycerone-phosphate + Iminoaspartate => 2 H2O + Phosphate + Quinolinate in the cytosol. glycerone phosphate:iminosuccinate alkyltransferase (cyclizing) (EC 2.5.1.72), no gene assigned. Closed in the default model.
- 2 H+ + PRPP + Quinolinate => CO2 + Nicotinate ribonucleotide + PPi in the cytosol. Nicotinate-nucleotidepyrophosphate phosphoribosyltransferase (EC 2.4.2.19), no gene assigned.
- Dimethylbenzimidazole + Nicotinate ribonucleotide <=> alpha-Ribazole 5'-phosphate + H+ + Niacin in the cytosol. Nicotinate-nucleotidedimethylbenzimidazole (EC 2.4.2.21), no gene assigned.
- alpha-Ribazole 5'-phosphate + H2O => Phosphate + alpha-Ribazole in the cytosol. alpha-ribazole 5-phosphate phosphatase (EC 3.1.3.73), no gene assigned.
- Adenosylcobinamide-GDP + alpha-Ribazole <=> H+ + Calomide + GMP in the cytosol. Adenosylcobalamin 5'-phosphate synthase (EC 2.7.8.26), no gene assigned.
- ATP + Cbl + H+ <=> Calomide + Triphosphate in the cytosol. cob(I)alamin adenosyltransferase (EC 2.5.1.17), no gene assigned.
- ATP + Cobinamide + H+ <=> Adenosyl cobinamide + Triphosphate in the cytosol. ATPcobinamide Cobeta-adenosyltransferase (EC 2.5.1.17), no gene assigned.
- Adenosyl cobinamide + ATP => Adenosyl cobinamide phosphate + ADP + H+ in the cytosol. R05221 (EC 2.7.1.156), no gene assigned.
- Adenosyl cobinamide phosphate + GTP + H+ => Adenosylcobinamide-GDP + PPi in the cytosol. R05222 (EC 2.7.7.62), no gene assigned.
- GTP + 3 H2O => 2,5-Diamino-6-(5'-phosphoribosylamino)-4-pyrimidineone + Formate + 2 H+ + PPi in the cytosol. GTP 7,8-8,9-dihydrolase (pyrophosphate-forming) (EC 3.5.4.25), no gene assigned.
- 5-Amino-6--5-phosphoribitylaminouracil + NADP <=> 5-Amino-6--5-phosphoribosylaminouracil + H+ + NADPH in the cytosol. 5-amino-6-(5-phosphoribitylamino)uracilNADP+ 1'-oxidoreductase (EC 1.1.1.193), no gene assigned.
- D-Ribulose5-phosphate => 3-4-dihydroxy-2-butanone4-phosphate + Formate + H+ in the cytosol. 3,4-Dihydroxy-2-butanone 4-phosphate synthase (EC 4.1.99.12), no gene assigned.
- 4--1-D-Ribitylamino-5-aminouracil + 3-4-dihydroxy-2-butanone4-phosphate <=> 6-7-Dimethyl-8--1-D-ribityllumazine + 2 H2O + Phosphate in the cytosol. 6,7-Dimethyl-8-(1-D-ribityl)lumazine6,7-dimethyl-8-(1-D-ribityl) (EC 2.5.1.9, 2.5.1.78), no gene assigned.
- 2 6-7-Dimethyl-8--1-D-ribityllumazine => 4--1-D-Ribitylamino-5-aminouracil + Riboflavin in the cytosol. 6,7-Dimethyl-8-(1-D-ribityl)lumazine6,7-dimethyl-8-(1-D-ribityl) (EC 2.5.1.9), no gene assigned.
- ATP + Riboflavin <=> ADP + FMN + H+ in the cytosol. ATPriboflavin 5'-phosphotransferase (EC 2.7.1.26), no gene assigned.
- ATP + FMN + H+ => FAD + PPi in the cytosol. ATPFMN adenylyltransferase (EC 2.7.7.2), no gene assigned.
- FMN + H+ + NADPH => FMNH2 + NADP in the cytosol. FMNH2:NADP+ oxidoreductase (EC 1.5.1.38, 1.5.1.39, 1.5.1.-), no gene assigned.
- Dimethylbenzimidazole <=> Riboflavin in the cytosol. R01734, no gene assigned.
- ATP + Deamido-NAD + NH3 => AMP + H+ + NAD + PPi in the cytosol. Deamino-NAD+ammonia ligase (AMP-forming) (EC 6.3.5.1, 6.3.1.5), no gene assigned.
- apo-ACP + CoA <=> ACP + H+ + Adenosine 3-5-bisphosphate in the cytosol. CoAapo-[acyl-carrier-protein] pantetheinephosphotransferase (EC 2.7.8.7), no gene assigned.
- 3-Methyl-2-oxobutanoate + H2O + 5-10-Methylenetetrahydrofolate <=> 2-Dehydropantoate + Tetrahydrofolate in the cytosol. 5,10-Methylenetetrahydrofolate3-methyl-2-oxobutanoate (EC 2.1.2.11), no gene assigned.
- NADP + Pantoate <=> 2-Dehydropantoate + H+ + NADPH in the cytosol. (R)-PantoateNADP+ 2-oxidoreductase (EC 1.1.1.169), no gene assigned.
- NADP + Tetrahydrofolate <=> Dihydrofolate + H+ + NADPH in the cytosol. 5,6,7,8-TetrahydrofolateNADP+ oxidoreductase (EC 1.5.1.3), no gene assigned.
- Glyceraldehyde3-phosphate + L-Glutamine + D-Ribulose5-phosphate => L-Glutamate + 3 H2O + H+ + Phosphate + Pyridoxal phosphate in the cytosol. Pyridoxal 5-phosphate synthase (EC 4.3.3.6), no gene assigned.
- ATP + Dihydropteroate + L-Glutamate => ADP + Dihydrofolate + H+ + Phosphate in the cytosol. 7,8-dihydropteroateL-glutamate ligase (ADP-forming) (EC 6.3.2.12, 6.3.2.17), no gene assigned.
- Chorismate + L-Glutamine <=> ADC + L-Glutamate in the cytosol. chorismateL-glutamine aminotransferase (EC 2.6.1.85), no gene assigned.
- ADC => ABEE + H+ + Pyruvate in the cytosol. 4-amino-4-deoxychorismate pyruvate-lyase (EC 4.1.3.38), no gene assigned.
- Glyceraldehyde3-phosphate + H+ + Pyruvate => CO2 + 1-deoxy-D-xylulose5-phosphate in the cytosol. 1-Deoxy-D-xylulose-5-phosphate pyruvate-lyase (carboxylating) (EC 2.2.1.7), no gene assigned.
- 2-C-methyl-D-erythritol4-phosphate + NADP <=> 1-deoxy-D-xylulose5-phosphate + H+ + NADPH in the cytosol. 1-Deoxy-D-xylulose-5-phosphate isomeroreductase (EC 1.1.1.267), no gene assigned.
- ATP + L-Glutamate + GLT-tRNAs => AMP + Charged-GLT-tRNAs + PPi in the cytosol. Glutamic acid translase (EC 6.1.1, 6.1.1.17, 6.1.1.24), no gene assigned.
- H+ + NADPH + Charged-GLT-tRNAs <=> L-Glutamate1-semialdehyde + NADP + GLT-tRNAs in the cytosol. L-glutamate-semialdehyde NADP+ (EC 1.2.1.70), no gene assigned.
- 5-Aminolevulinate <=> L-Glutamate1-semialdehyde in the cytosol. (S)-4-Amino-5-oxopentanoate 4,5-aminomutase (EC 5.4.3.8), no gene assigned.
- 2-Oxoglutarate + 4-(Phosphonooxy)-threonine <=> L-Glutamate + 2-Oxo-3-hydroxy-4-phosphobutanoate in the cytosol. O-Phospho-4-hydroxy-L-threonine2-oxoglutarate aminotransferase (EC 2.6.1.52), no gene assigned.
- Dihydroneopterin => 6-hydroxymethyl dihydropterin + Glycolaldehyde in the cytosol. 2-amino-4-hydroxy-6-(D-erythro-1,2,3-trihydroxypropyl)-7,8-dihydropteridine glycolaldehyde-lyase (EC 4.1.2.25), no gene assigned.
- GTP + H2O => 7,8-Dihydroneopterin 3'-triphosphate + Formate + H+ in the cytosol. GTP 7,8-8,9-dihydrolase (EC 3.5.4.16), no gene assigned.
- 2-C-methyl-D-erythritol4-phosphate + CTP + H+ => 4--cytidine5-diphospho-2-C-methyl-D-erythritol + PPi in the cytosol. CTP: 2-C-Methyl-D-erythritol 4-phosphate cytidylyltransferase (EC 2.7.7.60), no gene assigned.
- 4--cytidine5-diphospho-2-C-methyl-D-erythritol + ATP <=> 2-phospho-4--cytidine5-diphospho-2-C-methyl-D-erythritol + ADP + H+ in the cytosol. ATP 4-(Cytidine 5'-diphospho)-2-C-methyl-D-erythritol (EC 2.7.1.148), no gene assigned.
- 2-phospho-4--cytidine5-diphospho-2-C-methyl-D-erythritol <=> 2-C-methyl-D-erythritol2-4-cyclodiphosphate + CMP in the cytosol. 2-Phospho-4-(cytidine 5'-diphospho)-2-C-methyl-D-erythritol (EC 4.6.1.12), no gene assigned.
- 2-C-methyl-D-erythritol2-4-cyclodiphosphate + NADH => 1-Hydroxy-2-methyl-2-butenyl 4-diphosphate + H2O + NAD in the cytosol. MECDPDH, no gene assigned. Closed in the default model.
- 1-Hydroxy-2-methyl-2-butenyl 4-diphosphate + H+ + NADH => H2O + Isopentenyldiphosphate + NAD in the cytosol. 1-hydroxy-2-methyl-2-(E)-butenyl 4-diphosphate reductase (ipdp) (EC 1.17.1.2), no gene assigned. Closed in the default model.
- Geranyldiphosphate + Isopentenyldiphosphate => Farnesyldiphosphate + PPi in the cytosol. Geranyl-diphosphateisopentenyl-diphosphate geranyltrans-transferase (EC 2.5.1.10), no gene assigned.
- DMAPP + Isopentenyldiphosphate => Geranyldiphosphate + PPi in the cytosol. Dimethylallyl-diphosphateisopentenyl-diphosphate (EC 2.5.1.1), no gene assigned.
- 1-Hydroxy-2-methyl-2-butenyl 4-diphosphate + H+ + NADH => DMAPP + H2O + NAD in the cytosol. 1-hydroxy-2-methyl-2-(E)-butenyl 4-diphosphate reductase (dmpp) (EC 1.17.1.2), no gene assigned. Closed in the default model.
- 2 5-Aminolevulinate => 2 H2O + H+ + Porphobilinogen in the cytosol. 5-Aminolevulinate hydro-lyase(adding 5-aminolevulinate and (EC 4.2.1.24), no gene assigned.
- H2O + 4 Porphobilinogen => Hydroxymethylbilane + 4 NH3 in the cytosol. Porphobilinogen ammonia-lyase (polymerizing) (EC 2.5.1.61, 4.3.1.8), no gene assigned.
- Hydroxymethylbilane <=> H2O + UroporphyrinogenIII in the cytosol. Hydroxymethylbilane hydro-lyase(cyclizing) (EC 4.2.1.75), no gene assigned.
- 2 S-Adenosyl-L-methionine + UroporphyrinogenIII <=> 2 S-Adenosyl-homocysteine + Precorrin 2 + H+ in the cytosol. S-Adenosyl-L-methionineuroporphyrin-III C-methyltransferase (EC 2.1.1.107), no gene assigned.
- S-Adenosyl-L-methionine + Cobalt-precorrin 2 <=> S-Adenosyl-homocysteine + Cobalt-precorrin 3 + H+ in the cytosol. S-adenosyl-L-methioninecobalt-factor-II C20-methyltransferase (EC 2.1.1.151), no gene assigned.
- S-Adenosyl-L-methionine + Cobalt-precorrin 3 <=> S-Adenosyl-homocysteine + Cobalt-precorrin 4 in the cytosol. precorrin-3B C17-methyltransferase (EC 2.1.1.131), no gene assigned.
- S-Adenosyl-L-methionine + Cobalt-precorrin 5B <=> S-Adenosyl-homocysteine + Cobalt-precorrin 6 + H+ in the cytosol. S-adenosyl-L-methionine:cobalt-precorrin-5B (C1)-methyltransferase (EC 2.1.1.195), no gene assigned.
- S-Adenosyl-L-methionine + Cobalt-precorrin 6B <=> S-Adenosyl-homocysteine + Cobalt-precorrin 7 + H+ in the cytosol. R07774, no gene assigned.
- S-Adenosyl-L-methionine + Cobalt-precorrin 7 <=> S-Adenosyl-homocysteine + CO2 + Cobalt-precorrin 8 in the cytosol. S-adenosyl-L-methionine:precorrin-7 C15-methyltransferase (C-12-decarboxylating), no gene assigned.
- Cobalt-precorrin 6 + NADPH + H+ <=> Cobalt-precorrin 6B + NADP in the cytosol. precorrin-6A reductase (EC 1.3.1.54), no gene assigned.
- Precorrin 2 + NAD <=> H+ + NADH + Sirohydrochlorin in the cytosol. S-Adenosyl-L-methionineuroporphyrin-III C-methyltransferase (EC 1.3.1.76), no gene assigned.
- 3 H+ + Siroheme <=> Fe2+ + Sirohydrochlorin in the cytosol. S-Adenosyl-L-methionine:uroporphyrin-III C-methyltransferase (EC 4.99.1.4), no gene assigned.
- Cobalt-precorrin 5 + H2O <=> Acetaldehyde + Cobalt-precorrin 5B + H+ in the cytosol. cobalt-precorrin 5A acylhydrolase (EC 3.7.1.12), no gene assigned.
- Adenosyl cobyrinate diamide + 4 ATP + 4 L-Glutamine + 4 H2O => Adenosylcobyric acid + 4 ADP + 4 L-Glutamate + 4 H+ + 4 Phosphate in the cytosol. R05225 (EC 6.3.5.10), no gene assigned.
- ATP + L-Threonine => ADP + H+ + L-Threonine phosphate in the cytosol. threonine-phosphate synthase (EC 2.7.1.177), no gene assigned.
- H+ + L-Threonine phosphate => (R)-1-Aminopropan-2-yl phosphate + CO2 in the cytosol. L-threonine-O-3-phosphate carboxy-lyase (EC 4.1.1.81), no gene assigned.
- 2 S-Adenosyl-L-methionine + CoproporphyrinogenIII => 2 CO2 + 2 5'-Deoxyadenosine + 2 L-Methionine + ProtoporphyrinogenIX in the cytosol. coproporphyrinogen-III:S-adenosyl-L-methionine oxidoreductase(decarboxylating) (EC 1.3.98.3, 1.3.99.22), no gene assigned.
- Chorismate <=> Isochorismate in the cytosol. Chorismate hydroxymutase (EC 5.4.4.2), no gene assigned.
- 2-Oxoglutarate + H+ + Isochorismate => 2-Succinyl-5-enolpyruvyl-6-hydroxy-3-cyclohexene-1-carboxylate + CO2 in the cytosol. 2-succinyl-5-enolpyruvyl-6-hydroxy-3-cyclohexene-1-carboxylate (EC 2.2.1.9), no gene assigned.
- 2-Succinyl-5-enolpyruvyl-6-hydroxy-3-cyclohexene-1-carboxylate => SHCHC + Pyruvate in the cytosol. 2-succinyl-6-hydroxy-2,4-cyclohexadiene-1-carboxylate synthase (EC 4.2.99.20), no gene assigned.
- SHCHC <=> H2O + Succinylbenzoate in the cytosol. O-succinylbenzoate-CoA synthase (EC 4.2.1.113), no gene assigned.
- ATP + CoA + Succinylbenzoate => AMP + PPi + Succinylbenzoyl-CoA in the cytosol. O-SuccinylbenzoateCoA ligase (AMP-forming) (EC 6.2.1.26), no gene assigned.
- Succinylbenzoyl-CoA => CoA + 1-4-Dihydroxy-2-naphthoate in the cytosol. O-Succinylbenzoyl-CoA 1,4-dihydroxy-2-naphthoate-lyase (EC 4.1.3.36), no gene assigned.
- 1-4-Dihydroxy-2-naphthoate + Farnesylfarnesylgeraniol => H+ + 2-Demethylmenaquinone 8 + CO2 + PPi in the cytosol. 1,4-dihydroxy-2-naphthoate octaprenyltransferase, no gene assigned.
- 2-Demethylmenaquinone 8 + S-Adenosyl-L-methionine => S-Adenosyl-homocysteine + H+ + Menaquinone 8 in the cytosol. S-adenosylmethione2-demethylmenaquinone methyltransferase, no gene assigned.
- H2O + Isochorismate => 2,3-Dihydroxy-2,3-dihydrobenzoate + Pyruvate in the cytosol. Isochorismate pyruvate-hydrolase (EC 3.3.2.1), no gene assigned.
- 1,4-Dihydroxy-2-naphthoyl-CoA + H2O => CoA + 1-4-Dihydroxy-2-naphthoate + H+ in the cytosol. 1,4-dihydroxy-2-naphthoyl-CoA hydrolase, no gene assigned.
- 3-Octaprenyl-4-hydroxybenzoate + H+ => 2-Octaprenylphenol + CO2 in the cytosol. Octaprenyl-hydroxybenzoate decarboxylase (EC 4.1.1.98), no gene assigned.
- 2-Octaprenylphenol + H+ + NADPH + O2 => 2-Octaprenyl-6-hydroxyphenol + H2O + NADP in the cytosol. R04987, no gene assigned.
- ATP + Lipoate <=> Lipoyl-AMP + PPi in the cytosol. ATPlipoate adenylyltransferase (EC 2.7.7.63, 6.3.1.20), no gene assigned.